B_wexlerae (DriesClose/Validation-PaRMMoSaHN): Reactions with no subsystem (part 1 of 2)
Organism: an organism or community that the file does not name
298 reactions and 104 genes.

- Phosphoenolpyruvate [cytosol] + TRHL [extracellular space] -> Pyruvate [cytosol] + Trehalose 6-phosphate [cytosol]. trehalose transport via PEP:Pyr PTS, encoded by KMAKEL_07795 or KMAKEL_18645.
- H+ [extracellular space] + Pyruvate [extracellular space] <-> H+ [cytosol] + Pyruvate [cytosol]. pyruvate reversible transport via proton symport, encoded by KMAKEL_12145.
- Phosphoenolpyruvate [cytosol] + L-Ascorbate [extracellular space] <-> Pyruvate [cytosol] + L-Ascorbate 6-phosphate [cytosol]. L-ascorbate transport via PEP:Pyr PTS (periplasm), encoded by KMAKEL_12090.
- H2O [cytosol] + ATP [cytosol] + L-Glutamate [extracellular space] -> Phosphate [cytosol] + H+ [cytosol] + ADP [cytosol] + L-Glutamate [cytosol]. ATP phosphohydrolase (polar-amino-acid-importing) (EC 3.6.3.21), encoded by KMAKEL_11285 or KMAKEL_12725.
- L-Glutamate [extracellular space] + H+ [extracellular space] <-> H+ [cytosol] + L-Glutamate [cytosol]. GLUt2, encoded by KMAKEL_07130 or KMAKEL_10665.
- L-Glutamate [extracellular space] + Na+ [extracellular space] <-> L-Glutamate [cytosol] + Na+ [cytosol]. Na+/glutamate symport, encoded by KMAKEL_07130 or KMAKEL_10665.
- 36.5027 H2O + 0.0051655 TPP + 0.0051655 Riboflavin + 41.3099 ATP + 0.0051655 NAD + 0.302882 L-Glutamate + 0.302882 L-Glutamine + 0.0051655 NADP + 0.0434227 UTP + 0.0051655 FAD + 0.0051655 Pyridoxal phosphate + 0.131708 L-Methionine + 0.0051655 S-Adenosyl-L-methionine + 0.0051655 CoA + 0.25153 L-Serine + 0.310489 L-Alanine + 0.065235 GTP + 0.172124 L-Aspartate + 0.475006 Glycine + 0.37563 L-Lysine + 0.172124 L-Asparagine + 0.00729445 Sulfate + 0.224427 L-Arginine + 0.0401912 CTP + 0.063239 L-Tryptophan + 0.204457 L-Phenylalanine + 0.128855 L-Tyrosine + 0.0660919 L-Cysteine + 0.0051655 Tetrahydrofolate + 0.0051655 10-Formyltetrahydrofolate + 0.216819 L-Threonine + 0.403208 L-Leucine + 0.0142772 dATP + 0.0051655 Putrescine + 0.0950963 L-Histidine + 0.357086 L-Valine + 0.0051655 5-Methyltetrahydrofolate + 0.186864 L-Proline + 0.0277901 dGTP + 0.0051655 Spermidine + 0.0142772 TTP + 0.313818 L-Isoleucine + 0.0277901 dCTP + 0.0051655 Calomide + 0.00189232 Bactoprenyl diphosphate + 0.00729445 Co2+ + 0.0051655 Heme + 0.00729445 Mn2+ + 0.00729445 Zn2+ + 0.00729445 fe3 + 0.0051655 ACP + 0.00729445 Ca2+ + 0.00729445 Cu2+ + 0.00729445 Fe2+ + 0.00729445 K+ + 0.0051655 GSH + 0.00729445 Cl- + 0.00729445 Mg + 0.00868943 phosphatidylethanolamine dioctadecanoyl + 0.00189232 glycerol teichoic acid (n=45), linked, unsubstituted + 0.00189232 glycerol teichoic acid (n=45), linked, glucose substituted + 0.00189232 glycerol teichoic acid (n=45), linked, D-ala substituted + 0.00868943 Diisoheptadecanoylphosphatidylethanolamine + 0.00868943 Dianteisoheptadecanoylphosphatidylethanolamine + 0.00189232 Stearoyllipoteichoic acid (n=24), linked, unsubstituted + 0.00189232 Isoheptadecanoyllipoteichoic acid (n=24), linked, unsubstituted + 0.00189232 Anteisoheptadecanoyllipoteichoic acid (n=24), linked, unsubstituted + 0.0051655 Siroheme + 0.00868943 Phosphatidylglycerol dioctadecanoyl + 0.00868943 Stearoylcardiolipin (B. subtilis) + 0.00868943 Diisoheptadecanoylphosphatidylglycerol + 0.00868943 Isoheptadecanoylcardiolipin (B. subtilis) + 0.00868943 Dianteisoheptadecanoylphosphatidylglycerol + 0.00868943 Anteisoheptadecanoylcardiolipin (B. subtilis) + 0.00189232 tcam + 0.00189232 Peptidoglycan polymer (n subunits) + 0.00189232 Stearoyllipoteichoic acid (n=24), linked, glucose substituted + 0.00189232 Isoheptadecanoyllipoteichoic acid (n=24), linked, glucose substituted + 0.00189232 Anteisoheptadecanoyllipoteichoic acid (n=24), linked, glucose substituted + 0.00189232 Stearoyllipoteichoic acid (n=24), linked, N-acetyl-D-glucosamine + 0.00189232 Isoheptadecanoyllipoteichoic acid (n=24), linked, N-acetyl-D-glucosamine + 0.00189232 Anteisoheptadecanoyllipoteichoic acid (n=24), linked, N-acetyl-D-glucosamine + 0.00189232 Stearoyllipoteichoic acid (n=24), linked, D-alanine substituted + 0.00189232 Isoheptadecanoyllipoteichoic acid (n=24), linked, D-alanine substituted + 0.00189232 Anteisoheptadecanoyllipoteichoic acid (n=24), linked, D-alanine substituted -> 0.285899 PPi + 41.2497 Phosphate + 41.257 H+ + 41.257 ADP + 0.0051655 Dimethylbenzimidazole + 0.00756929 Peptidoglycan polymer (n-1 subunits) + 0.0051655 apo-ACP + 0.0051655 Cobinamide + Biomass in the cytosol. Bacterial Gram-positive biomass reaction, no gene assigned.
- ATP + Cobinamide <-> Triphosphate + Adenosyl cobinamide in the cytosol. ATP:cobinamide Cobeta-adenosyltransferase (EC 2.5.1.17), no gene assigned.
- ATP + Adenosyl cobinamide -> H+ + ADP + Adenosyl cobinamide phosphate in the cytosol. Adenosyl cobinamide kinase (EC 2.7.1.156), no gene assigned.
- GTP + Adenosyl cobinamide phosphate <-> PPi + Adenosylcobinamide-GDP in the cytosol. Adenosyl cobinamide phosphate guanyltransferase (EC 2.7.7.62), no gene assigned.
- CoA + apo-ACP <-> H+ + Adenosine 3-5-bisphosphate + ACP in the cytosol. CoA:apo-[acyl-carrier-protein] pantetheinephosphotransferase (EC 2.7.8.7), no gene assigned.
- H2O + Adenosine 3-5-bisphosphate -> Phosphate + AMP in the cytosol. Adenosine 3',5'-bisphosphate 3'-phosphohydrolase (EC 3.1.3.7), no gene assigned.
- Undecaprenyl-diphospho-N-acetylmuramoyl--N-acetylglucosamine-L-ala-D-glu-meso-2-6-diaminopimeloyl-D-ala-D-ala + Peptidoglycan polymer (n-1 subunits) <-> Bactoprenyl diphosphate + Peptidoglycan polymer (n subunits) in the cytosol. Peptidoglycan subunit synthesis, no gene assigned.
- 2-Oxoglutarate + GABA <-> L-Glutamate + 4-Oxobutanoate in the cytosol. 4-Aminobutanoate:2-oxoglutarate aminotransferase (EC 2.6.1.19), no gene assigned.
- H2O [cytosol] + ATP [cytosol] + D-Glucose [extracellular space] -> Phosphate [cytosol] + H+ [cytosol] + D-Glucose [cytosol] + ADP [cytosol]. D-Glucose-ABC transport (EC 7.5.2.-), encoded by KMAKEL_02360 or KMAKEL_05075 or KMAKEL_13095.
- H2O [cytosol] + ATP [cytosol] + L-Aspartate [extracellular space] -> Phosphate [cytosol] + H+ [cytosol] + ADP [cytosol] + L-Aspartate [cytosol]. ATP phosphohydrolase (polar-amino-acid-importing) (EC 3.6.3.21), encoded by KMAKEL_11285 or KMAKEL_12725.
- L-Aspartate [extracellular space] + H+ [extracellular space] <-> H+ [cytosol] + L-Aspartate [cytosol]. Aspartate-H+ symport, encoded by KMAKEL_07130 or KMAKEL_10715.
- H2O [cytosol] + ATP [cytosol] + Sulfate [extracellular space] -> Phosphate [cytosol] + H+ [cytosol] + ADP [cytosol] + Sulfate [cytosol]. sulfate-transporting ATPase (EC 3.6.3.25), encoded by KMAKEL_10770 or KMAKEL_10775 or KMAKEL_18135.
- Sulfate [extracellular space] + 2 H+ [extracellular space] <-> 2 H+ [cytosol] + Sulfate [cytosol]. sulfate transport in via proton symport (EC 2.A.53.-.-), encoded by KMAKEL_18360.
- Sulfate [extracellular space] + 2 Na+ [extracellular space] <-> Sulfate [cytosol] + 2 Na+ [cytosol]. sulfate transport via sodium symport, encoded by KMAKEL_18360.
- H2O [cytosol] + ATP [cytosol] + Urea [extracellular space] -> Phosphate [cytosol] + H+ [cytosol] + ADP [cytosol] + Urea [cytosol]. Urea-ABC transport, no gene assigned.
- Urea [extracellular space] <-> Urea [cytosol]. Urea transport via facilitate diffusion, no gene assigned.
- H2O [cytosol] + ATP [cytosol] + Choline [extracellular space] -> Phosphate [cytosol] + H+ [cytosol] + ADP [cytosol] + Choline [cytosol]. choline transport via ABC system, encoded by KMAKEL_05075 or KMAKEL_10785 or KMAKEL_13145.
- H2O [cytosol] + ATP [cytosol] + L-Leucine [extracellular space] -> Phosphate [cytosol] + H+ [cytosol] + ADP [cytosol] + L-Leucine [cytosol]. nonpolar-amino-acid-transporting ATPase (EC 3.6.3.22), encoded by KMAKEL_12990.
- H2O [cytosol] + ATP [cytosol] + Galactose [extracellular space] -> Phosphate [cytosol] + H+ [cytosol] + ADP [cytosol] + Galactose [cytosol]. D-galactose transport via ABC system, encoded by KMAKEL_05075 or KMAKEL_13095.
- H2O [cytosol] + ATP [cytosol] + Putrescine [extracellular space] -> Phosphate [cytosol] + H+ [cytosol] + ADP [cytosol] + Putrescine [cytosol]. putrescine transport via ABC system (EC 3.6.3.31), encoded by KMAKEL_18135 or KMAKEL_18150.
- H+ + NADPH + Putrescine + L-Aspartate4-semialdehyde <-> H2O + NADP + (2S)-2-amino-5-[(3-aminopropyl)amino]pentanoate in the cytosol. carboxyspermidine:NADP+ oxidoreductase (EC 1.5.1.-, 1.5.1.43), no gene assigned.
- H+ + (2S)-2-amino-5-[(3-aminopropyl)amino]pentanoate -> CO2 + Spermidine in the cytosol. carboxyspermidine carboxy-lyase (spermidine-forming) (EC 4.1.1.-, 4.1.1.96), no gene assigned.
- H2O [cytosol] + ATP [cytosol] + L-Histidine [extracellular space] -> Phosphate [cytosol] + H+ [cytosol] + ADP [cytosol] + L-Histidine [cytosol]. ATP phosphohydrolase (polar-amino-acid-importing) (EC 3.6.3.21), encoded by KMAKEL_11280 or KMAKEL_11285 or KMAKEL_12725 or KMAKEL_12990 or KMAKEL_14795 or KMAKEL_18135.
- H2O [cytosol] + ATP [cytosol] + L-Proline [extracellular space] -> Phosphate [cytosol] + H+ [cytosol] + ADP [cytosol] + L-Proline [cytosol]. nonpolar-amino-acid-transporting ATPase (EC 3.6.3.22), encoded by KMAKEL_11285 or KMAKEL_11800 or KMAKEL_12725 or KMAKEL_12990 or KMAKEL_18135 or KMAKEL_18150.
- L-Proline [extracellular space] + Na+ [extracellular space] <-> L-Proline [cytosol] + Na+ [cytosol]. Na+/Proline-L symporter, encoded by KMAKEL_01485.
- L-Proline [extracellular space] + H+ [extracellular space] <-> H+ [cytosol] + L-Proline [cytosol]. L-proline transport in via proton symport, encoded by KMAKEL_01485.
- H+ [extracellular space] + L-Proline [periplasm] <-> H+ [cytosol] + L-Proline [cytosol]. transport of l-proline [extraorganism-cytosol](secondary symport), encoded by KMAKEL_01485.
- H2O [cytosol] + ATP [cytosol] + Xylose [extracellular space] -> Phosphate [cytosol] + H+ [cytosol] + ADP [cytosol] + Xylose [cytosol]. D-xylose transport via ABC system, encoded by KMAKEL_02360 or KMAKEL_05075 or KMAKEL_11460 or KMAKEL_13095 or KMAKEL_18135.
- Xylose [extracellular space] + H+ [extracellular space] <-> H+ [cytosol] + Xylose [cytosol]. D-xylose transport in via proton symport, encoded by KMAKEL_12000.
- H2O [cytosol] + ATP [cytosol] + L-Valine [extracellular space] -> Phosphate [cytosol] + H+ [cytosol] + ADP [cytosol] + L-Valine [cytosol]. nonpolar-amino-acid-transporting ATPase (EC 3.6.3.22), encoded by KMAKEL_11285 or KMAKEL_12725 or KMAKEL_12990.
- H2O [cytosol] + ATP [cytosol] + Nitrate [extracellular space] -> Phosphate [cytosol] + H+ [cytosol] + ADP [cytosol] + Nitrate [cytosol]. nitrate-transporting ATPase (EC 3.6.3.26, 7.3.2.e), encoded by KMAKEL_05450 or KMAKEL_08470.
- H2O [cytosol] + ATP [cytosol] + Taurine [extracellular space] -> Phosphate [cytosol] + H+ [cytosol] + ADP [cytosol] + Taurine [cytosol]. ATP phosphohydrolase (taurine-importing) (EC 3.6.3.36, 3.A.1.17.-), encoded by KMAKEL_08470.
- Taurine [extracellular space] + H+ [extracellular space] <-> H+ [cytosol] + Taurine [cytosol]. Taurine transport via proton symport, encoded by KMAKEL_10620.
- H2O [cytosol] + ATP [cytosol] + L-Arabinose [extracellular space] -> Phosphate [cytosol] + H+ [cytosol] + ADP [cytosol] + L-Arabinose [cytosol]. L-arabinose transport via ABC system, encoded by KMAKEL_05075 or KMAKEL_11460 or KMAKEL_13095 or KMAKEL_18135.
- H2O [cytosol] + ATP [cytosol] + Spermidine [extracellular space] -> Phosphate [cytosol] + H+ [cytosol] + ADP [cytosol] + Spermidine [cytosol]. spermidine transport via ABC system (EC 3.6.3.31), encoded by KMAKEL_18135 or KMAKEL_18150.
- H2O [cytosol] + ATP [cytosol] + H2S2O3 [extracellular space] -> Phosphate [cytosol] + H+ [cytosol] + ADP [cytosol] + H2S2O3 [cytosol]. thiosulfate transport via ABC system (EC 3.6.3.25, 7.3.2.d), encoded by KMAKEL_10770 or KMAKEL_10775.
- H2O [cytosol] + ATP [cytosol] + Thiamin [extracellular space] -> Phosphate [cytosol] + H+ [cytosol] + ADP [cytosol] + Thiamin [cytosol]. thiamine transport via ABC system (EC 7.6.2.p), encoded by KMAKEL_00370 or KMAKEL_02205 or KMAKEL_08470 or KMAKEL_18135.
- Thiamin [extracellular space] + H+ [extracellular space] <-> H+ [cytosol] + Thiamin [cytosol]. Thiamine transporter, encoded by KMAKEL_15260.
- ATP + Thiamin -> H+ + TPP + AMP in the cytosol. ATP:thiamine diphosphotransferase (EC 2.7.6.2), no gene assigned.
- H2O [cytosol] + ATP [cytosol] + L-Isoleucine [extracellular space] -> Phosphate [cytosol] + H+ [cytosol] + ADP [cytosol] + L-Isoleucine [cytosol]. nonpolar-amino-acid-transporting ATPase (EC 3.6.3.22), encoded by KMAKEL_12990.
- H2O [cytosol] + ATP [cytosol] + BET [extracellular space] -> Phosphate [cytosol] + H+ [cytosol] + ADP [cytosol] + BET [cytosol]. Glycine betaine transport via ABC system (EC 3.A.1.12.-), encoded by KMAKEL_10785 or KMAKEL_11800 or KMAKEL_18135 or KMAKEL_18150.
- H2O [cytosol] + ATP [cytosol] + Vitamin B12 [extracellular space] -> Phosphate [cytosol] + H+ [cytosol] + ADP [cytosol] + Vitamin B12 [cytosol]. Vitamin ABC transport, encoded by KMAKEL_04605.
- H+ [extracellular space] + Cytidine [extracellular space] <-> H+ [cytosol] + Cytidine [cytosol]. Transport of cytidine, extracellular, encoded by KMAKEL_03555.
- Cytidine [extracellular space] + Na+ [extracellular space] <-> Cytidine [cytosol] + Na+ [cytosol]. cytidine transport in via sodium symport, encoded by KMAKEL_03555.
- H+ [extracellular space] + XAN [extracellular space] <-> H+ [cytosol] + XAN [cytosol]. Xanthine ion-coupled transport (EC 2.A.40.-.-), encoded by KMAKEL_03645 or KMAKEL_05620.
- H+ [extracellular space] + XAN [periplasm] <-> H+ [cytosol] + XAN [cytosol]. transport of xanthine [extraorganism-cytosol](secondary symport), encoded by KMAKEL_03645 or KMAKEL_05620.
- H+ [extracellular space] + Guanosine [extracellular space] <-> H+ [cytosol] + Guanosine [cytosol]. Guanosine ion-coupled transport, encoded by KMAKEL_05620.
- H+ [extracellular space] + Guanosine [periplasm] <-> H+ [cytosol] + Guanosine [cytosol]. transport of guanosine [extraorganism-cytosol](secondary symport), encoded by KMAKEL_05620.
- L-Malate [extracellular space] + 2 Na+ [extracellular space] <-> L-Malate [cytosol] + 2 Na+ [cytosol]. Na+/malate symporter, encoded by KMAKEL_01410 or KMAKEL_07130 or KMAKEL_10665 or KMAKEL_10715.
- 2 H+ [extracellular space] + L-Malate [extracellular space] <-> 2 H+ [cytosol] + L-Malate [cytosol]. Maltose permease MAL31 (EC 2.A.56.-.-), encoded by KMAKEL_01410 or KMAKEL_07130 or KMAKEL_10665 or KMAKEL_10715.
- H+ [extracellular space] + L-Malate [periplasm] <-> H+ [cytosol] + L-Malate [cytosol]. transport of malate [extraorganism-cytosol](secondary symport) TDT family, encoded by KMAKEL_01410 or KMAKEL_07130 or KMAKEL_10665 or KMAKEL_10715.
- Phosphate [extracellular space] + 2 Na+ [extracellular space] <-> Phosphate [cytosol] + 2 Na+ [cytosol]. phosphate Na+ symporter, no gene assigned.
- 3 H+ [extracellular space] + Citrate [extracellular space] <-> 3 H+ [cytosol] + Citrate [cytosol]. Transport of citrate, extracellular (EC 2.A.1.6.-), encoded by KMAKEL_00460 or KMAKEL_15260.
- H+ [extracellular space] + Citrate [periplasm] <-> H+ [cytosol] + Citrate [cytosol]. transport of citrate [extraorganism-cytosol](secondary symport), encoded by KMAKEL_00460 or KMAKEL_15260.
- Na+ [extracellular space] + L-Alanine [extracellular space] <-> L-Alanine [cytosol] + Na+ [cytosol]. Alanine-Sodium symporter, encoded by KMAKEL_02270 or KMAKEL_17855.
- H+ [extracellular space] + L-Alanine [extracellular space] <-> H+ [cytosol] + L-Alanine [cytosol]. L-alanine transport in via proton symport, encoded by KMAKEL_02270 or KMAKEL_17855.
- H2O [cytosol] + ATP [cytosol] + BIOT [extracellular space] -> Phosphate [cytosol] + H+ [cytosol] + ADP [cytosol] + BIOT [cytosol]. Biotin ABC transporter, encoded by KMAKEL_04815.
- Phosphoenolpyruvate [cytosol] + D-Glucose [extracellular space] -> Pyruvate [cytosol] + D-glucose-6-phosphate [cytosol]. D-glucose transport via PEP:Pyr PTS, encoded by KMAKEL_18645.
- Phosphate [extracellular space] + 2 H+ [extracellular space] <-> Phosphate [cytosol] + 2 H+ [cytosol]. Inorganic phosphate transporter (EC 2.A.20.-.-), no gene assigned.
- H+ [extracellular space] + Inosine [extracellular space] <-> H+ [cytosol] + Inosine [cytosol]. INSt2r, encoded by KMAKEL_11460.
- H+ [extracellular space] + Inosine [periplasm] <-> H+ [cytosol] + Inosine [cytosol]. transport of inosine [extraorganism-cytosol](secondary symport), encoded by KMAKEL_11460.
- H+ [extracellular space] + Adenosine [extracellular space] <-> H+ [cytosol] + Adenosine [cytosol]. ADNt2r, encoded by KMAKEL_11460.
- H+ [extracellular space] + Adenosine [periplasm] <-> H+ [cytosol] + Adenosine [cytosol]. transport of adenosine [extraorganism-cytosol](secondary symport), encoded by KMAKEL_11460.
- NH3 [extracellular space] <-> NH3 [cytosol]. Ammonia transport via diffusion, encoded by KMAKEL_01195.
- H+ [extracellular space] + Acetate [extracellular space] <-> H+ [cytosol] + Acetate [cytosol]. acetate reversible transport via proton symport (EC 2.A.1.13.-), encoded by KMAKEL_07130 or KMAKEL_10665.
- Na+ [extracellular space] + Acetate [extracellular space] <-> Acetate [cytosol] + Na+ [cytosol]. Na+/Acetate symport (periplasm), encoded by KMAKEL_07130 or KMAKEL_10665.
- Phosphoenolpyruvate [cytosol] + CELB [extracellular space] -> Pyruvate [cytosol] + cellobiose 6-phoshate [cytosol]. cellobiose transport via PEP:Pyr PTS, encoded by KMAKEL_00045 or KMAKEL_11105.
- Phosphoenolpyruvate [cytosol] + D-Fructose [extracellular space] -> Pyruvate [cytosol] + D-fructose-1-phosphate [cytosol]. D-fructose transport via PEP:Pyr PTS, encoded by KMAKEL_07795 or KMAKEL_17355 or KMAKEL_17865.
- Phosphoenolpyruvate [cytosol] + GLUM [extracellular space] -> Pyruvate [cytosol] + D-Glucosamine phosphate [cytosol]. D-glucosamine transport via PEP:Pyr PTS, encoded by KMAKEL_00045 or KMAKEL_07795 or KMAKEL_18645.
- H+ [extracellular space] + GLCN [extracellular space] <-> H+ [cytosol] + GLCN [cytosol]. D-gluconate transport via proton symport, reversible, encoded by KMAKEL_10620.
- Glycine [extracellular space] + H+ [extracellular space] <-> H+ [cytosol] + Glycine [cytosol]. glycine transport in/out via proton symport (EC 2.A.3.1.-), encoded by KMAKEL_02270 or KMAKEL_17855.
- Glycine [extracellular space] + Na+ [extracellular space] <-> Glycine [cytosol] + Na+ [cytosol]. glycine transport in via sodium symport (periplasm), encoded by KMAKEL_02270 or KMAKEL_17855.
- H+ [cytosol] + K+ [extracellular space] <-> H+ [extracellular space] + K+ [cytosol]. potassium irreversible transport via proton symporter (EC 2.A.37.-.-), encoded by KMAKEL_00665 or KMAKEL_10665 or KMAKEL_10715 or KMAKEL_15355.
- Phosphoenolpyruvate [cytosol] + Maltose [extracellular space] -> Pyruvate [cytosol] + maltose-6-phosphate [cytosol]. maltose transport via PEP:Pyr PTS, encoded by KMAKEL_18645.
- Phosphoenolpyruvate [cytosol] + D-Mannose [extracellular space] -> Pyruvate [cytosol] + D-mannose-6-phosphate [cytosol]. D-mannose transport via PEP:Pyr PTS, encoded by KMAKEL_07795.
- Phosphoenolpyruvate [cytosol] + D-Mannitol [extracellular space] -> Pyruvate [cytosol] + D-mannitol-1-phosphate [cytosol]. mannitol transport via PEP:Pyr PTS, encoded by KMAKEL_17865.
- H2O [cytosol] + ATP [cytosol] + Na+ [cytosol] -> Phosphate [cytosol] + H+ [cytosol] + ADP [cytosol] + Na+ [extracellular space]. Na(+)-transporting ATPase (EC 3.6.3.7, 7.2.2.1, 7.2.2.3), encoded by KMAKEL_06600 or KMAKEL_08975 or KMAKEL_09005 or KMAKEL_10770 or KMAKEL_11590 or KMAKEL_15690 or KMAKEL_16040 or KMAKEL_18135 or KMAKEL_21525 or KMAKEL_21530.
- H+ [extracellular space] + Propionate [extracellular space] <-> H+ [cytosol] + Propionate [cytosol]. propionate transp or t in via proton symp or t (EC 2.A.20.-.-), encoded by KMAKEL_11900.
- Na+ [extracellular space] + Propionate [extracellular space] <-> Na+ [cytosol] + Propionate [cytosol]. Na+/Propionate symporter (periplasm), encoded by KMAKEL_11900.
- H+ [extracellular space] + L-Rhamnose [extracellular space] <-> H+ [cytosol] + L-Rhamnose [cytosol]. L-rhamnose transport via proton symport, encoded by KMAKEL_11810.
- Phosphoenolpyruvate [cytosol] + Salicin [extracellular space] -> Pyruvate [cytosol] + Salicin-6P [cytosol]. salicin transport via PEP:Pyr PTS, encoded by KMAKEL_11105.
- Phosphoenolpyruvate [cytosol] + Sucrose [extracellular space] -> Pyruvate [cytosol] + 6-Phosphosucrose [cytosol]. sucrose transport via PEP:Pyr PTS, encoded by KMAKEL_07795.
- H+ [extracellular space] + L-Tryptophan [extracellular space] <-> H+ [cytosol] + L-Tryptophan [cytosol]. L-tryptophan transport in via proton symport (EC 2.A.3.1.-), encoded by KMAKEL_01965.
- H+ [extracellular space] + Xanthosine [extracellular space] <-> H+ [cytosol] + Xanthosine [cytosol]. Xanthosine transport via proton symport, encoded by KMAKEL_11460.
- H+ [extracellular space] + Butyrate [extracellular space] <-> H+ [cytosol] + Butyrate [cytosol]. Butyrate transport via proton symport, reversible, encoded by KMAKEL_11900.
- H+ [extracellular space] + L-Fucose [extracellular space] <-> H+ [cytosol] + L-Fucose [cytosol]. L-fucose transport via proton symport, encoded by KMAKEL_13095.
- H2O [cytosol] + ATP [cytosol] + L-Alanine [extracellular space] -> Phosphate [cytosol] + H+ [cytosol] + ADP [cytosol] + L-Alanine [cytosol]. L-alanine transport via ABC system (periplasm) (EC 3.6.3.22), encoded by KMAKEL_10575 or KMAKEL_11285 or KMAKEL_11810 or KMAKEL_12725 or KMAKEL_12990.
- H+ [cytosol] + 2 Cl- [extracellular space] <-> H+ [extracellular space] + 2 Cl- [cytosol]. Chloride/proton antiport, encoded by KMAKEL_00460 or KMAKEL_00750 or KMAKEL_12005 or KMAKEL_15260 or KMAKEL_18360.
- H+ [extracellular space] + Cyanate [extracellular space] <-> H+ [cytosol] + Cyanate [cytosol]. Cyanate transport via proton symport (periplasm), encoded by KMAKEL_08470.
- H+ [extracellular space] + Deoxyguanosine [extracellular space] <-> H+ [cytosol] + Deoxyguanosine [cytosol]. deoxyguanosine transport in via proton symport (periplasm), encoded by KMAKEL_11460.
- Phosphoenolpyruvate [cytosol] + D-Fructose [extracellular space] -> Pyruvate [cytosol] + D-fructose-6-phosphate [cytosol]. Fructose transport via PEP:Pyr PTS (f6p generating) (periplasm), encoded by KMAKEL_07795 or KMAKEL_17355 or KMAKEL_17865.
- D-fructose-6-phosphate + Glyceraldehyde3-phosphate <-> D-Xylulose5-phosphate + D-Erythrose4-phosphate in the cytosol. D-Fructose 6-phosphate:D-glyceraldehyde-3-phosphate glycolaldehyde transferase (EC 2.2.1.1), no gene assigned.
- H+ [extracellular space] + D-Galactonate [extracellular space] <-> H+ [cytosol] + D-Galactonate [cytosol]. D-galactonate transport via proton symport (periplasm), encoded by KMAKEL_10620.
- H2O [cytosol] + ATP [cytosol] + Hg2+ [cytosol] -> Phosphate [cytosol] + H+ [cytosol] + ADP [cytosol] + Hg2+ [extracellular space]. Mercury (Hg+2) ABC transporter (periplasm), encoded by KMAKEL_16875.
- H2O [cytosol] + ATP [cytosol] + K+ [extracellular space] -> Phosphate [cytosol] + H+ [cytosol] + ADP [cytosol] + K+ [cytosol]. K(+)-importing ATPase (EC 3.6.3.10, 3.6.3.12, 7.2.2.d), encoded by KMAKEL_08975 or KMAKEL_15690 or KMAKEL_16040.
- H2O [cytosol] + ATP [cytosol] + Maltotetraose [extracellular space] -> Phosphate [cytosol] + H+ [cytosol] + ADP [cytosol] + Maltotetraose [cytosol]. maltotetraose transport via ABC system (periplasm) (EC 3.6.3.18, 7.5.2.1), encoded by KMAKEL_05075.
- H2O [cytosol] + ATP [cytosol] + Mg [extracellular space] -> Phosphate [cytosol] + H+ [cytosol] + ADP [cytosol] + Mg [cytosol]. Mg2+-importing ATPase (EC 3.6.3.2, 7.2.2.m), encoded by KMAKEL_16040.
- Maltose [extracellular space] + H+ [extracellular space] <-> H+ [cytosol] + Maltose [cytosol]. maltose transport in via proton symport, encoded by KMAKEL_05075 or KMAKEL_12040 or KMAKEL_13625 or KMAKEL_18135.
- H2O [cytosol] + ATP [cytosol] + Pb [cytosol] -> Phosphate [cytosol] + H+ [cytosol] + ADP [cytosol] + Pb [extracellular space]. Lead (Pb+2) ABC transporter, encoded by KMAKEL_13390 or KMAKEL_16875.
- H2O [cytosol] + ATP [cytosol] + K+ [extracellular space] -> Phosphate [cytosol] + ADP [cytosol] + H+ [extracellular space] + K+ [cytosol]. H+/K+ gastric/non-gastric P-ATPase and ABC ATPase, encoded by KMAKEL_08975 or KMAKEL_15690 or KMAKEL_16040.
- H2O [cytosol] + ATP [cytosol] + Na+ [cytosol] + K+ [extracellular space] -> Phosphate [cytosol] + H+ [cytosol] + ADP [cytosol] + Na+ [extracellular space] + K+ [cytosol]. Na+/K+-exchanging ATPase, encoded by KMAKEL_08975 or KMAKEL_15690 or KMAKEL_16040.
- Na+ [extracellular space] + K+ [cytosol] <-> Na+ [cytosol] + K+ [extracellular space]. potassium sodium antiporter, encoded by KMAKEL_00665 or KMAKEL_10665 or KMAKEL_10715 or KMAKEL_15355.
- H2O [cytosol] + ATP [cytosol] + D-Arabinose [extracellular space] -> Phosphate [cytosol] + H+ [cytosol] + ADP [cytosol] + D-Arabinose [cytosol]. L-arabinose transport via ABC system, encoded by KMAKEL_05075 or KMAKEL_11460 or KMAKEL_13095 or KMAKEL_18135.
- H2O [cytosol] + ATP [cytosol] + Glycine [extracellular space] -> Phosphate [cytosol] + H+ [cytosol] + ADP [cytosol] + Glycine [cytosol]. ATP phosphohydrolase (polar-amino-acid-importing) (EC 3.6.3.21), encoded by KMAKEL_10785 or KMAKEL_12990 or KMAKEL_18135 or KMAKEL_18150.
- Phosphoenolpyruvate [cytosol] + LACT [extracellular space] -> Pyruvate [cytosol] + Lactose-6-phosphate [cytosol]. Lactose transport via PEP:Pyr PTS, encoded by KMAKEL_00045.
- H2O [cytosol] + ATP [cytosol] + L-Serine [extracellular space] -> Phosphate [cytosol] + H+ [cytosol] + ADP [cytosol] + L-Serine [cytosol]. ATP phosphohydrolase (polar-amino-acid-importing) (EC 3.6.3.21), encoded by KMAKEL_11285 or KMAKEL_12725 or KMAKEL_12990.
- L-Serine + CDP-1,2-dioctadecanoylglycerol -> 2 H+ + CMP + phosphatidylserine dioctadecanoyl in the cytosol. Phosphatidylserine syntase (n-C18:0) (EC 2.7.8.8), no gene assigned.
- Na+ [extracellular space] + L-Serine [extracellular space] <-> L-Serine [cytosol] + Na+ [cytosol]. L-serine via sodium symport (periplasm), no gene assigned.
- L-Serine + CDP-1,2-diisoheptadecanoylglycerol -> 2 H+ + CMP + Diisoheptadecanoylphosphatidylserine in the cytosol. isoheptadecanoyl-CDPdiacylglycerol-serine O-phosphatidyltransferase (EC 2.7.8.8), no gene assigned.
- L-Serine + CDP-1,2-dianteisoheptadecanoylglycerol -> 2 H+ + CMP + Dianteisoheptadecanoylphosphatidylserine in the cytosol. anteisoheptadecanoyl-CDPdiacylglycerol-serine O-phosphatidyltransferase (EC 2.7.8.8), no gene assigned.
- H2O [cytosol] + ATP [cytosol] + Maltodextrin [extracellular space] -> Phosphate [cytosol] + H+ [cytosol] + ADP [cytosol] + Maltodextrin [cytosol]. rxn11140, encoded by KMAKEL_05075 or KMAKEL_12040 or KMAKEL_18135.
- H+ [extracellular space] + NH3 [extracellular space] -> H+ [cytosol] + NH3 [cytosol]. ammonia transporter, encoded by KMAKEL_01195.
- H+ [extracellular space] + Fumarate [periplasm] <-> H+ [cytosol] + Fumarate [cytosol]. transport of fumarate [extraorganism-cytosol](secondary symport), encoded by KMAKEL_01410 or KMAKEL_07130 or KMAKEL_10665 or KMAKEL_10715.
- 2 H+ [extracellular space] + Fumarate [extracellular space] <-> 2 H+ [cytosol] + Fumarate [cytosol]. Transport of dicarboxylates, extracellular (EC 2.A.56.-.-), encoded by KMAKEL_01410 or KMAKEL_07130 or KMAKEL_10665 or KMAKEL_10715.
- Fumarate [cytosol] + H+ [extracellular space] -> H+ [cytosol] + Fumarate [extracellular space]. FUMt3, encoded by KMAKEL_01410 or KMAKEL_07130 or KMAKEL_10665 or KMAKEL_10715.
- H+ [extracellular space] + Benzoate [extracellular space] <-> H+ [cytosol] + Benzoate [cytosol]. transport of benzoate [periplasm-cytosol](secondary symport) irreversible, encoded by KMAKEL_07130 or KMAKEL_10665.
- H+ [extracellular space] + L-Tyrosine [periplasm] <-> H+ [cytosol] + L-Tyrosine [cytosol]. transport of l-tyrosine [extraorganism-cytosol](secondary symport), encoded by KMAKEL_04675.
- H+ [extracellular space] + L-Tyrosine [extracellular space] <-> H+ [cytosol] + L-Tyrosine [cytosol]. TYRt6 (EC 2.A.3.1.-), encoded by KMAKEL_04675.
- L-Tyrosine [cytosol] + H+ [extracellular space] -> H+ [cytosol] + L-Tyrosine [extracellular space]. L-tyrosine transport in via proton antiport (vacuolar), encoded by KMAKEL_04675.
- H+ [extracellular space] + Fe2+ [periplasm] -> H+ [cytosol] + Fe2+ [cytosol]. transport of fe+2 [extraorganism-cytosol](secondary symport), no gene assigned.
- H+ [extracellular space] + Fe2+ [extracellular space] <-> H+ [cytosol] + Fe2+ [cytosol]. Transport of Fe2+, no gene assigned.
- H+ [extracellular space] + Fe2+ [cytosol] -> H+ [cytosol] + Fe2+ [extracellular space]. iron (Fe+2) transport out via proton antiport (periplasm), no gene assigned.
- H2O [cytosol] + ATP [cytosol] + Fe2+ [extracellular space] -> Phosphate [cytosol] + H+ [cytosol] + ADP [cytosol] + Fe2+ [cytosol]. iron (II) transport via ABC system, encoded by KMAKEL_03635 or KMAKEL_04600 or KMAKEL_04605 or KMAKEL_06105 or KMAKEL_10785 or KMAKEL_12395 or KMAKEL_13390 or KMAKEL_14280 or KMAKEL_16890 or KMAKEL_18150 or KMAKEL_20490 or KMAKEL_20540 or KMAKEL_20545.
- Fe2+ + Sirohydrochlorin -> 2 H+ + Siroheme in the cytosol. S-Adenosyl-L-methionine:uroporphyrin-III C-methyltransferase (EC 4.99.1.4), no gene assigned.
- 2 H+ [extracellular space] + Itaconate [extracellular space] <-> 2 H+ [cytosol] + Itaconate [cytosol]. Itaconate transport via proton symport, encoded by KMAKEL_01410 or KMAKEL_10715.
- H+ [extracellular space] + CELB [extracellular space] <-> H+ [cytosol] + CELB [cytosol]. Cellobiose transport via proton symport, encoded by KMAKEL_12000.
- H+ [cytosol] + NADH [cytosol] + 2 Na+ [cytosol] + Ubiquinone-8 [cytosol] -> NAD [cytosol] + 2 Na+ [extracellular space] + Ubiquinol-8 [cytosol]. NADH-Ubiquinone Oxidoreductase (Na+ translocating), encoded by KMAKEL_00460 or KMAKEL_01485 or KMAKEL_02270 or KMAKEL_10665 or KMAKEL_11010 or KMAKEL_11725 or KMAKEL_12000 or KMAKEL_12005 or KMAKEL_12730 or KMAKEL_14250 or KMAKEL_15260 or KMAKEL_15355 or KMAKEL_17855 or KMAKEL_18360 or KMAKEL_18505.
- H2O [cytosol] + ATP [cytosol] + GABA [extracellular space] -> Phosphate [cytosol] + H+ [cytosol] + ADP [cytosol] + GABA [cytosol]. 4-Aminobutyrate transport via ABC system, encoded by KMAKEL_12985 or KMAKEL_18135.
- H2O [cytosol] + ATP [cytosol] + D-Mannose [extracellular space] -> Phosphate [cytosol] + H+ [cytosol] + ADP [cytosol] + D-Mannose [cytosol]. D-mannose transport via ABC system, encoded by KMAKEL_05075 or KMAKEL_06825 or KMAKEL_11810.
- H2O [cytosol] + ATP [cytosol] + D-Mannitol [extracellular space] -> Phosphate [cytosol] + H+ [cytosol] + ADP [cytosol] + D-Mannitol [cytosol]. D-mannitol transport via ABC system, encoded by KMAKEL_05075.
- H+ [cytosol] + Deoxycholate [cytosol] <-> H+ [extracellular space] + Deoxycholate [extracellular space]. Deoxycholate transporter, encoded by KMAKEL_15260.
- H2O [cytosol] + ATP [cytosol] + Folate [extracellular space] -> Phosphate [cytosol] + H+ [cytosol] + ADP [cytosol] + Folate [cytosol]. folate ABC transporter, encoded by KMAKEL_04810.
- H+ [extracellular space] + 6-deoxy-6-sulfo-D-glucopyranose [extracellular space] <-> H+ [cytosol] + 6-deoxy-6-sulfo-D-glucopyranose [cytosol]. putative sulfoquinovose transporter, encoded by KMAKEL_12000.
- H+ [extracellular space] + (S)-2,3-Dihydroxypropane-1-sulfonate-e0 [extracellular space] <-> H+ [cytosol] + 2,3-Dihydroxypropane-1-sulfonate [cytosol]. DHPS transporter, encoded by KMAKEL_12000.